A KEGG organism pathway
Organism: Mannheimia pernigra ZY170218 (Prokaryotes > Bacteria > other Gammaproteobacteria > Mannheimia)
The steps and any description are KEGG's general ones. This genome's genes are matched to them by orthology.
Only part of this genome's gene assignments is listed here.

## Reaction sequence 1
(1) D-Fructose 6-phosphate => D-Glucosamine 6-phosphate. L-Glutamine + D-Fructose 6-phosphate <=> L-Glutamate + D-Glucosamine 6-phosphate (R00768, EC 2.6.1.16). Catalysed by glutamine---fructose-6-phosphate transaminase (isomerizing): glmS (GM695_02630).
(2) D-Glucosamine 6-phosphate <=> alpha-D-Glucosamine 1-phosphate. alpha-D-Glucosamine 1-phosphate <=> D-Glucosamine 6-phosphate (R02060, EC 5.4.2.10). Catalysed by phosphoglucosamine mutase: glmM (GM695_00455).
(3) alpha-D-Glucosamine 1-phosphate => N-Acetyl-alpha-D-glucosamine 1-phosphate. Acetyl-CoA + alpha-D-Glucosamine 1-phosphate <=> CoA + N-Acetyl-alpha-D-glucosamine 1-phosphate (R05332, EC 2.3.1.157). Catalysed by bifunctional UDP-N-acetylglucosamine pyrophosphorylase / glucosamine-1-phosphate N-acetyltransferase: glmU (GM695_06425).
(4) N-Acetyl-alpha-D-glucosamine 1-phosphate => UDP-N-acetyl-alpha-D-glucosamine. UTP + N-Acetyl-alpha-D-glucosamine 1-phosphate <=> Diphosphate + UDP-N-acetyl-alpha-D-glucosamine (R00416, EC 2.7.7.23). Catalysed by bifunctional UDP-N-acetylglucosamine pyrophosphorylase / glucosamine-1-phosphate N-acetyltransferase: glmU.
(5) UDP-N-acetyl-alpha-D-glucosamine => UDP-N-acetyl-3-(1-carboxyvinyl)-D-glucosamine. Phosphoenolpyruvate + UDP-N-acetyl-alpha-D-glucosamine <=> UDP-N-acetyl-3-(1-carboxyvinyl)-D-glucosamine + Orthophosphate (R00660, EC 2.5.1.7). Catalysed by UDP-N-acetylglucosamine 1-carboxyvinyltransferase: murA (GM695_04545).
(6) UDP-N-acetyl-3-(1-carboxyvinyl)-D-glucosamine => UDP-N-acetylmuramate. UDP-N-acetylmuramate + NAD+ <=> UDP-N-acetyl-3-(1-carboxyvinyl)-D-glucosamine + NADH + H+ (R03191, EC 1.3.1.98). Catalysed by UDP-N-acetylmuramate dehydrogenase: murB (GM695_00955). Alternatively: UDP-N-acetylmuramate + NADP+ <=> UDP-N-acetyl-3-(1-carboxyvinyl)-D-glucosamine + NADPH + H+ (R03192, EC 1.3.1.98). Catalysed by UDP-N-acetylmuramate dehydrogenase: murB.

## Further reactions
* 1,6-Anhydro-N-acetyl-beta-muramate => N-Acetylmuramic acid 6-phosphate. ATP + 1,6-Anhydro-N-acetyl-beta-muramate + H2O <=> ADP + N-Acetylmuramic acid 6-phosphate (R12755, EC 2.7.1.170). Catalysed by anhydro-N-acetylmuramic acid kinase: GM695_05890.
* D-Glucose 1-phosphate <=> UDP-glucose. UTP + D-Glucose 1-phosphate <=> Diphosphate + UDP-glucose (R00289, EC 2.7.7.9). Catalysed by UTP--glucose-1-phosphate uridylyltransferase: galU (GM695_07680).
* N-Acetyl-D-glucosamine => N-Acetyl-D-glucosamine 6-phosphate. ATP + N-Acetyl-D-glucosamine <=> ADP + N-Acetyl-D-glucosamine 6-phosphate (R01201, EC 2.7.1.59). Catalysed by N-acetylglucosamine kinase: nagK (GM695_08530).
* D-Mannose 6-phosphate <=> D-Mannose 1-phosphate (R01818, EC 5.4.2.8). Catalysed by phosphomannomutase: GM695_02250.
* UDP-glucose <=> UDP-alpha-D-galactose (R00291, EC 5.1.3.2). Catalysed by UDP-glucose 4-epimerase: galE (GM695_10495).
* D-Glucosamine 6-phosphate => D-Fructose 6-phosphate. D-Glucosamine 6-phosphate + H2O <=> D-Fructose 6-phosphate + Ammonia (R00765, EC 3.5.99.6). Catalysed by glucosamine-6-phosphate deaminase: GM695_04145.
* N-Acetyl-D-mannosamine => N-Acetyl-D-mannosamine 6-phosphate. ATP + N-Acetyl-D-mannosamine <=> ADP + N-Acetyl-D-mannosamine 6-phosphate (R02705, EC 2.7.1.60). Catalysed by N-acylmannosamine kinase: GM695_02305.
* N-Acetyl-D-mannosamine 6-phosphate <=> N-Acetyl-D-glucosamine 6-phosphate. N-Acetyl-D-glucosamine 6-phosphate <=> N-Acetyl-D-mannosamine 6-phosphate (R02087, EC 5.1.3.9). Catalysed by N-acylglucosamine-6-phosphate 2-epimerase: GM695_02310.
* N-Acetyl-D-glucosamine 6-phosphate => D-Glucosamine 6-phosphate. N-Acetyl-D-glucosamine 6-phosphate + H2O <=> D-Glucosamine 6-phosphate + Acetate (R02059, EC 3.5.1.25). Catalysed by N-acetylglucosamine-6-phosphate deacetylase: nagA (GM695_04150).
* N-Acetyl-D-glucosamine => N-Acetyl-D-glucosamine 6-phosphate. Protein N(pi)-phospho-L-histidine + N-Acetyl-D-glucosamine <=> Protein histidine + N-Acetyl-D-glucosamine 6-phosphate (R05199, EC 2.7.1.193). Catalysed by sugar PTS system EIIA component: GM695_00585; N-acetylglucosamine PTS system EIICBA or EIICB component: GM695_07090.
* Chitobiose => N-Acetyl-D-glucosamine. Chitobiose + H2O <=> 2 N-Acetyl-D-glucosamine (R00022, EC 3.2.1.52). Catalysed by beta-N-acetylhexosaminidase: nagZ (GM695_09105).
* N-Acetylmuramic acid 6-phosphate <=> N-Acetyl-D-glucosamine 6-phosphate. (R)-Lactate + N-Acetyl-D-glucosamine 6-phosphate <=> N-Acetylmuramic acid 6-phosphate + H2O (R08555, EC 4.2.1.126). Catalysed by N-acetylmuramic acid 6-phosphate etherase: murQ (GM695_05895).
* N-Acetylmuramate => N-Acetylmuramic acid 6-phosphate. N-Acetylmuramate + Protein N(pi)-phospho-L-histidine <=> N-Acetylmuramic acid 6-phosphate + Protein histidine (R08559, EC 2.7.1.192). Catalysed by sugar PTS system EIIA component: GM695_00585.
* alpha-D-Glucose 6-phosphate <=> beta-D-Fructose 6-phosphate (R02740, EC 5.3.1.9). Catalysed by glucose-6-phosphate isomerase: GM695_10220.
* alpha-D-Glucose 6-phosphate <=> D-Fructose 6-phosphate (R13199, EC 5.3.1.9). Catalysed by glucose-6-phosphate isomerase: GM695_10220.
* D-Mannose => D-Mannose 6-phosphate. Protein N(pi)-phospho-L-histidine + D-Mannose <=> Protein histidine + D-Mannose 6-phosphate (R02630, EC 2.7.1.191). Catalysed by mannose PTS system EIIAB component: manX (GM695_03580); mannose PTS system EIIC component: GM695_03575; mannose PTS system EIID component: manZ (GM695_03570).
* D-Fructose => D-Fructose 6-phosphate. ATP + D-Fructose <=> ADP + D-Fructose 6-phosphate (R00760, EC 2.7.1.4). Catalysed by fructokinase: GM695_00575.
* D-Glucose => alpha-D-Glucose 6-phosphate. Protein N(pi)-phospho-L-histidine + D-Glucose <=> Protein histidine + alpha-D-Glucose 6-phosphate (R02738, EC 2.7.1.199). Catalysed by sugar PTS system EIIA component: GM695_00585.

Name of this pathway: Amino sugar and nucleotide sugar metabolism - Mannheimia pernigra ZY170218
KEGG pathway mann00520
Class: Metabolism > Glycan biosynthesis and metabolism

## Modules complete in this genome
* UDP-GlcNAc biosynthesis, prokaryotes, Fru-6P => UDP-GlcNAc (M00909)
* UDP-MurNAc biosynthesis, Fru-6P => UDP-MurNAc (M00995)
